A KEGG organism pathway
Organism: Trueperella pyogenes TP8 (Prokaryotes > Bacteria > Actinomycetota > Trueperella)
The steps and any description are KEGG's general ones. This genome's genes are matched to them by orthology.

## Reactions
  beta-D-Glucuronoside => D-Glucuronate. H2O + beta-D-Glucuronoside <=> D-Glucuronate + Alcohol (R01478, EC 3.2.1.31). Catalysed by beta-glucuronidase: X956_07265.
  L-Ribulose 5-phosphate <=> D-Xylulose 5-phosphate (R05850, EC 5.1.3.4). Catalysed by L-ribulose-5-phosphate 4-epimerase: X956_09115.

This pathway is Ascorbate and aldarate metabolism - Trueperella pyogenes TP8.
KEGG pathway tpyo00053
Class: Metabolism > Carbohydrate metabolism
